Purine metabolism in Chromobacterium violaceum (strain ATCC 12472 / DSM 30191 / JCM 1249 / NBRC 12614 / NCIMB 9131 / NCTC 9757)
Subsystem of Path2Models BMID000000140220, a genome-scale metabolic model of Chromobacterium violaceum (strain ATCC 12472 / DSM 30191 / JCM 1249 / NBRC 12614 / NCIMB 9131 / NCTC 9757). It holds 93 reactions and 117 genes.
The model assigns no subsystems; reactions are grouped by the KEGG pathway of their KEGG reaction, so a group may be only a fragment of its pathway. Arrows are two-way because the pipeline did not curate directions.

1. ATP:pyruvate 2-O-phosphotransferase (MNXR4545_i), EC 2.7.1.40
   pyruvate + ATP ⇌ H(+) + ADP + phosphoenolpyruvate  (intracellular)
   Genes: pyk or ndk or ppsA or MetaCyc_GHUD_249_MONOMER
   KEGG R00200

2. GTP:pyruvate 2-O-phosphotransferase (MNXR59149_i), EC 2.7.1.40
   H(+) + pyruvate + GTP ⇌ H(+) + GDP(2-) + phosphoenolpyruvate  (intracellular)
   Genes: pyk or ndk
   KEGG R00430

3. 2'-Deoxyguanosine 5'-diphosphate:oxidized-thioredoxin 2'-oxidoreductase (MNXR55888_i), EC 1.17.4.1
   thioredoxin + GDP(2-) ⇌ thioredoxin disulfide + H2O + dGDP  (intracellular)
   Genes: CV_RS07065 or CV_RS11170 or CV_RS11190
   KEGG R02019

4. ATP:dGMP phosphotransferase (MNXR55214_i), EC 2.7.4.12, 2.7.4.8
   dGDP + ADP ⇌ ATP + dGMP(2-)  (intracellular)
   Genes: gmk
   KEGG R02090

5. 2'-Deoxyguanosine 5'-monophosphate phosphohydrolase (MNXR3881_i), EC 3.1.3.2, 3.1.3.31, 3.1.3.5, 3.1.3.6, 3.6.1.11
   H2O + dGMP(2-) ⇌ 2'-deoxyguanosine + phosphate  (intracellular)
   Genes: ushA or CV_RS15125 or surE
   KEGG R01968

6. Deoxyguanosine:orthophosphate ribosyltransferase (MNXR4525_i), EC 2.4.2.1, 2.4.2.4
   guanine + 2-deoxy-alpha-D-ribose 1-phosphate(2-) ⇌ 2'-deoxyguanosine + phosphate  (intracellular)
   Genes: deoD
   KEGG R01969

7. dGTP triphosphohydrolase (MNXR3905_i), EC 3.1.5.1
   H2O + dGTP(3-) ⇌ H(+) + triphosphate(4-) + 2'-deoxyguanosine  (intracellular)
   Genes: CV_RS15815 or MetaCyc_GHUD_3291_MONOMER
   KEGG R01856

8. ATP:deoxyguanosine 5'-phosphotransferase (MNXR1527_i), EC 2.7.1.113, 2.7.1.74
   H(+) + dGMP(2-) + ADP ⇌ ATP + 2'-deoxyguanosine  (intracellular)
   Genes: ushA or CV_RS15125 or surE or MetaCyc_GHUD_1683_MONOMER
   KEGG R01967

9. 2'-Deoxyguanosine 5'-triphosphate diphosphohydrolase (MNXR3894_i), EC 3.5.4.25, 3.6.1.-, 3.6.1.19, 3.6.1.23, 3.6.1.55, 3.6.1.56
   H2O + dGTP(3-) ⇌ H(+) + diphosphate(3-) + dGMP(2-)  (intracellular)
   Genes: rdgB
   KEGG R01855

10. 5-phosphoribosylamine:diphosphate phospho-alpha-D-ribosyltransferase (glutamate-amidating) (MNXR55597_i), EC 2.4.2.14
   H2O + L-glutamine zwitterion + 5-phosphoribosyl diphosphate ⇌ diphosphate(3-) + 5-phosphonato-D-ribosylaminium(1-) + L-glutamate  (intracellular)
   Genes: purF or MetaCyc_GHUD_626_MONOMER or MetaCyc_GHUD_2078_MONOMER or MetaCyc_GHUD_2571_MONOMER
   KEGG R01072

11. Xanthosine-5'-phosphate:L-glutamine amido-ligase (AMP-forming) (MNXR32727_i), EC 6.3.4.1, 6.3.5.2
   H2O + 5'-xanthylate(2-) + ATP + L-glutamine zwitterion ⇌ 2 H(+) + diphosphate(3-) + GMP(3-) + AMP + L-glutamate  (intracellular)
   Genes: guaA or CV_RS18535 or MetaCyc_GHUD_3547_MONOMER or MetaCyc_GHUD_3841_MONOMER
   KEGG R01231

12. 5'-Phosphoribosylformylglycinamide:L-glutamine amido-ligase (ADP-forming) (MNXR55855_i), EC 6.3.5.3
   H2O + ATP + L-glutamine zwitterion + N(2)-formyl-N(1)-(5-phospho-D-ribosyl)glycinamide(2-) ⇌ H(+) + 2-(Formamido)-N1-(5-prime-phosphoribosyl)acetamidine + ADP + L-glutamate + phosphate  (intracellular)
   Genes: purL or MetaCyc_GHUD_2099_MONOMER
   KEGG R04463

13. 2-(Formamido)-N1-(5-phosphoribosyl)acetamidine cyclo-ligase (ADP-forming) (MNXR55853_i), EC 6.3.3.1
   H(+) + ATP + 2-(Formamido)-N1-(5-prime-phosphoribosyl)acetamidine ⇌ H(+) + 5-amino-1-(5-phosphonato-D-ribosyl)imidazol-3-ium + ADP + phosphate  (intracellular)
   Genes: purM or MetaCyc_GHUD_3710_MONOMER
   KEGG R04208

14. 5-amino-1-(5-phospho-D-ribosyl)imidazole:carbon-dioxide ligase (ADP-forming) (MNXR590_i), EC 6.3.4.18
   2 H(+) + 5-carboxylatoamino-1-(5-O-phosphonato-D-ribosyl)imidazole(3-) + ADP + phosphate ⇌ ATP + 5-amino-1-(5-phosphonato-D-ribosyl)imidazol-3-ium + bicarbonate  (intracellular)
   Genes: CV_RS00735 or MetaCyc_GHUD_162_MONOMER
   KEGG R07404

15. 1-(5-phospho-D-ribosyl)-5-amino-4-imidazolecarboxylate carboxy-lyase (MNXR592_i), EC 4.1.1.21
   2 H(+) + 5-amino-1-(5-phosphonato-D-ribosyl)imidazole-4-carboxylate ⇌ CO(2) + 5-amino-1-(5-phosphonato-D-ribosyl)imidazol-3-ium  (intracellular)
   Genes: MetaCyc_GHUD_161_MONOMER or MetaCyc_GHUD_162_MONOMER
   KEGG R04209

16. ATP:carbamate phosphotransferase (MNXR1064_i), EC 2.7.2.2
   2 H(+) + carbamoyl phosphate(2-) + ADP ⇌ CO(2) + NH4(+) + ATP  (intracellular)
   Genes: arcC or MetaCyc_GHUD_3876_MONOMER
   KEGG R00150

17. inosine-5'-phosphate:NADP+ oxidoreductase (aminating) (MNXR2787_i), EC 1.6.6.8, 1.7.1.7
   2 H(+) + GMP(3-) + NADPH ⇌ IMP(2-) + NH4(+) + NADP(+)  (intracellular)
   Genes: CV_RS14300 or MetaCyc_GHUD_2982_MONOMER
   KEGG R01134

18. IMP:L-aspartate ligase (GDP-forming) (MNXR54990_i), EC 6.3.4.4
   H(+) + IMP(2-) + L-aspartate(1-) + GTP ⇌ 2 H(+) + GDP(2-) + N(6)-(1,2-dicarboxylatoethyl)-AMP(4-) + phosphate  (intracellular)
   Genes: CV_RS03380 or CV_RS17435 or MetaCyc_GHUD_708_MONOMER or MetaCyc_GHUD_3619_MONOMER
   KEGG R01135

19. N6-(1,2-dicarboxyethyl)AMP AMP-lyase (fumarate-forming) (MNXR514_i), EC 4.3.2.2
   AMP + fumarate(2-) ⇌ N(6)-(1,2-dicarboxylatoethyl)-AMP(4-)  (intracellular)
   Genes: purB or MetaCyc_GHUD_3930_MONOMER
   KEGG R01083

20. ATP:GMP phosphotransferase (MNXR55568_i), EC 2.7.4.8
   H(+) + GMP(3-) + ATP ⇌ GDP(2-) + ADP  (intracellular)
   Genes: gmk or MetaCyc_GHUD_3866_MONOMER
   KEGG R00332

21. guanosine-3',5'-bis(diphosphate) 3'-diphosphohydrolase (MNXR55843_i), EC 3.1.7.2
   H(+) + guanosine 3',5'-bis(diphosphate) + H2O ⇌ diphosphate(3-) + GDP(2-)  (intracellular)
   Genes: CV_RS18650 or MetaCyc_GHUD_3864_MONOMER
   KEGG R00336

22. polyribonucleotide:phosphate guanylyltransferase (MNXR59154_i), EC 2.7.7.8
   A 3'-phosphopolynucleotide + phosphate ⇌ GDP(2-) + A 3'-phosphopolynucleotide  (intracellular)
   Genes: pnp
   KEGG R00439

23. polyribonucleotide:phosphate adenylyltransferase (MNXR59152_i), EC 2.7.7.8
   A 3'-phosphopolynucleotide + phosphate ⇌ A 3'-phosphopolynucleotide + ADP  (intracellular)
   Genes: pnp
   KEGG R00437

24. ATP:polynucleotide adenylyltransferase (MNXR59150_i), EC 2.7.7.19, 2.7.7.48, 2.7.7.6
   ATP + A 3'-phosphopolynucleotide ⇌ diphosphate(3-) + A 3'-phosphopolynucleotide  (intracellular)
   Genes: rpoZ or CV_RS20605 or rpoC or rpoB
   KEGG R00435

25. GTP:RNA guanylyltransferase (DNA-directed) (MNXR59156_i), EC 2.7.7.48, 2.7.7.6
   A 3'-phosphopolynucleotide + GTP ⇌ diphosphate(3-) + A 3'-phosphopolynucleotide  (intracellular)
   Genes: rpoZ or CV_RS20605 or rpoC or rpoB
   KEGG R00441

26. Deoxyadenosine 5'-triphosphate:DNA deoxynucleotidyltransferase (DNA-directed) (MNXR14582_i), EC 2.7.7.7
   diphosphate(3-) + DNA ⇌ dATP + DNA  (intracellular)
   Genes: dnaN or holA or polA or dnaE or CV_RS05025 or dnaQ or dnaX or CV_RS13480 or CV_RS14255 or CV_RS14420 or CV_RS18415
   KEGG R00375

27. 2'-Deoxyadenosine 5'-triphosphate:oxydized-thioredoxin 2'-oxidoreductase (MNXR4645_i), EC 1.17.4.2
   thioredoxin + ATP ⇌ thioredoxin disulfide + H2O + dATP  (intracellular)
   Genes: nrdD
   KEGG R02014

28. ATP:dADP phosphotransferase (MNXR55765_i), EC 2.7.4.6
   ATP + dADP ⇌ dATP + ADP  (intracellular)
   Genes: ndk or pyk or MetaCyc_GHUD_3633_MONOMER
   KEGG R01137

29. dATP:pyruvate 2-O-phosphotransferase (MNXR59224_i), EC 2.7.1.40
   pyruvate + dATP ⇌ H(+) + dADP + phosphoenolpyruvate  (intracellular)
   Genes: pyk or ndk
   KEGG R01138

30. 2'-Deoxyadenosine 5'-diphosphate:oxidized-thioredoxin 2'-oxidoreductase (MNXR55886_i), EC 1.17.4.1
   thioredoxin + ADP ⇌ thioredoxin disulfide + H2O + dADP  (intracellular)
   Genes: CV_RS07065 or CV_RS11170 or CV_RS11190 or MetaCyc_GHUD_1487_MONOMER or MetaCyc_GHUD_2339_MONOMER or MetaCyc_GHUD_2342_MONOMER
   KEGG R02017

31. ATP:dAMP phosphotransferase (MNXR55198_i), EC 2.7.4.11, 2.7.4.3
   dADP + ADP ⇌ ATP + dAMP  (intracellular)
   Genes: adk
   KEGG R01547

32. 2'-Deoxyadenosine 5'-monophosphate phosphohydrolase (MNXR3879_i), EC 3.1.3.5
   H2O + dAMP ⇌ 2'-deoxyadenosine + phosphate  (intracellular)
   Genes: ushA or CV_RS15125 or surE
   KEGG R02088

33. Deoxyadenosine:orthophosphate ribosyltransferase (MNXR4523_i), EC 2.4.2.1, 2.4.2.4
   adenine + 2-deoxy-alpha-D-ribose 1-phosphate(2-) ⇌ 2'-deoxyadenosine + phosphate  (intracellular)
   Genes: deoD
   KEGG R02557

34. ATP:deoxyadenosine 5'-phosphotransferase (MNXR1405_i), EC 2.7.1.74, 2.7.1.76
   H(+) + dAMP + ADP ⇌ ATP + 2'-deoxyadenosine  (intracellular)
   Genes: ushA or CV_RS15125 or surE
   KEGG R02089

35. Deoxyadenosine aminohydrolase (MNXR1403_i), EC 3.5.4.17, 3.5.4.4
   H(+) + H2O + 2'-deoxyadenosine ⇌ NH4(+) + 2'-deoxyinosine  (intracellular)
   KEGG R02556

36. Deoxyinosine:orthophosphate ribosyltransferase (MNXR4527_i), EC 2.4.2.1, 2.4.2.4
   hypoxanthine + 2-deoxy-alpha-D-ribose 1-phosphate(2-) ⇌ phosphate + 2'-deoxyinosine  (intracellular)
   Genes: deoD
   KEGG R02748

37. Xanthosine-5'-phosphate:ammonia ligase (AMP-forming) (MNXR2788_i), EC 6.3.4.1, 6.3.5.2
   2 H(+) + diphosphate(3-) + GMP(3-) + AMP ⇌ NH4(+) + 5'-xanthylate(2-) + ATP  (intracellular)
   Genes: guaA or CV_RS18535 or MetaCyc_GHUD_3547_MONOMER
   KEGG R01230

38. Guanine aminohydrolase (MNXR2844_i), EC 3.5.4.3
   H(+) + H2O + guanine ⇌ NH4(+) + 9H-xanthine  (intracellular)
   Genes: guaD or MetaCyc_GHUD_588_MONOMER
   KEGG R01676

39. Adenosine aminohydrolase (MNXR466_i), EC 3.5.4.4
   H(+) + H2O + adenosine ⇌ NH4(+) + inosine  (intracellular)
   KEGG R01560

40. Inosine 5'-monophosphate phosphohydrolase (MNXR3873_i), EC 3.1.3.1, 3.1.3.31, 3.1.3.5
   inosine + phosphate ⇌ IMP(2-) + H2O  (intracellular)
   Genes: ushA or CV_RS15125 or surE
   KEGG R01126

41. IMP:NAD+ oxidoreductase (MNXR3100_i), EC 1.1.1.205
   H(+) + NADH(2-) + 5'-xanthylate(2-) ⇌ IMP(2-) + H2O + NAD(+)  (intracellular)
   Genes: guaB or MetaCyc_GHUD_1334_MONOMER
   KEGG R01130

42. IMP:diphosphate phospho-D-ribosyltransferase (MNXR55640_i), EC 2.4.2.8
   hypoxanthine + 5-phosphoribosyl diphosphate ⇌ diphosphate(3-) + IMP(2-)  (intracellular)
   Genes: CV_RS19305 or MetaCyc_GHUD_3996_MONOMER
   KEGG R01132

43. Inosine 5'-triphosphate pyrophosphohydrolase (MNXR3904_i), EC 3.6.1.-, 3.6.1.19, 3.6.1.8
   H2O + ITP(3-) ⇌ H(+) + diphosphate(3-) + IMP(2-)  (intracellular)
   Genes: rdgB
   KEGG R00720

44. IMP 1,2-hydrolase (decyclizing) (MNXR3099_i), EC 2.1.2.3, 3.5.4.10
   IMP(2-) + H2O ⇌ 5-formamido-1-(5-phospho-D-ribosyl)imidazole-4-carboxamide(2-)  (intracellular)
   Genes: purH or MetaCyc_GHUD_556_MONOMER
   KEGG R01127

45. 10-Formyltetrahydrofolate:5'-phosphoribosyl-5-amino-4-imidazolecarboxamide formyltransferase (MNXR588_i), EC 2.1.2.3
   10-formyltetrahydrofolate(2-) + 5-amino-1-(5-phospho-D-ribosyl)imidazole-4-carboxamide(2-) ⇌ 5-formamido-1-(5-phospho-D-ribosyl)imidazole-4-carboxamide(2-) + (6S)-5,6,7,8-tetrahydrofolate  (intracellular)
   Genes: purH or purN or MetaCyc_GHUD_556_MONOMER
   KEGG R04560

46. 5-formaminoimidazole-4-carboxamide-1-beta-D-ribofuranosyl 5'-monophosphate synthetase (MNXR589_i), EC 6.3.4.-
   ATP + 5-amino-1-(5-phospho-D-ribosyl)imidazole-4-carboxamide(2-) + formate ⇌ 5-formamido-1-(5-phospho-D-ribosyl)imidazole-4-carboxamide(2-) + ADP + phosphate  (intracellular)
   Genes: purH
   KEGG R06975

47. 10-Formyltetrahydrofolate:5'-phosphoribosylglycinamide formyltransferase (MNXR2551_i), EC 2.1.2.2
   H(+) + N(2)-formyl-N(1)-(5-phospho-D-ribosyl)glycinamide(2-) + (6S)-5,6,7,8-tetrahydrofolate ⇌ 10-formyltetrahydrofolate(2-) + N(1)-(5-phospho-D-ribosyl)glycinamide(1-)  (intracellular)
   Genes: purN or purH or MetaCyc_GHUD_3711_MONOMER
   KEGG R04325

48. 5-Phospho-D-ribosylamine:glycine ligase (ADP-forming) (MNXR4421_i), EC 6.3.4.13
   H(+) + N(1)-(5-phospho-D-ribosyl)glycinamide(1-) + ADP + phosphate ⇌ glycine + ATP + 5-phosphonato-D-ribosylaminium(1-)  (intracellular)
   Genes: purD or MetaCyc_GHUD_557_MONOMER
   KEGG R04144

49. 5'-Inosinate phosphoribohydrolase (MNXR56494_i), EC 3.2.2.12
   hypoxanthine + D-ribose 5-phosphate ⇌ IMP(2-) + H2O  (intracellular)
   Genes: CV_RS19305
   KEGG R01128

50. AMP:diphosphate phospho-D-ribosyltransferase (MNXR54984_i), EC 2.4.2.7, 2.4.2.8
   adenine + 5-phosphoribosyl diphosphate ⇌ diphosphate(3-) + AMP  (intracellular)
   Genes: CV_RS18670 or MetaCyc_GHUD_3868_MONOMER
   KEGG R00190

51. XMP:pyrophosphate phosphoribosyltransferase (MNXR56050_i), EC 2.4.2.22, 2.4.2.8
   9H-xanthine + 5-phosphoribosyl diphosphate ⇌ diphosphate(3-) + 5'-xanthylate(2-)  (intracellular)
   Genes: CV_RS19305
   KEGG R02142

52. GMP:diphosphate 5-phospho-alpha-D-ribosyltransferase (MNXR55611_i), EC 2.4.2.22, 2.4.2.7, 2.4.2.8
   guanine + 5-phosphoribosyl diphosphate ⇌ diphosphate(3-) + GMP(3-)  (intracellular)
   Genes: CV_RS19305 or CV_RS18670 or MetaCyc_GHUD_3996_MONOMER
   KEGG R01229

53. Guanosine 5'-monophosphate phosphohydrolase (MNXR3882_i), EC 3.1.3.1, 3.1.3.2, 3.1.3.25, 3.1.3.31, 3.1.3.5, 3.1.3.6, 3.6.1.11
   guanosine + phosphate ⇌ GMP(3-) + H2O  (intracellular)
   Genes: ushA or CV_RS15125 or surE or MetaCyc_GHUD_3774_MONOMER
   KEGG R01227

54. GTP diphosphohydrolase (diphosphate-forming) (MNXR3897_i), EC 3.5.4.25, 3.6.1.19, 3.6.1.55, 3.6.1.8, 3.6.1.9
   H2O + GTP ⇌ H(+) + diphosphate(3-) + GMP(3-)  (intracellular)
   Genes: rdgB
   KEGG R00426

55. Deoxyguanosine 5'-triphosphate:DNA deoxynucleotidyltransferase (DNA-directed) (MNXR14583_i), EC 2.7.7.7
   diphosphate(3-) + DNA ⇌ dGTP(3-) + DNA  (intracellular)
   Genes: dnaN or holA or polA or dnaE or CV_RS05025 or dnaQ or dnaX or CV_RS13480 or CV_RS14255 or CV_RS14420 or CV_RS18415
   KEGG R00376

56. ATP:dGDP phosphotransferase (MNXR55762_i), EC 2.7.4.6
   H(+) + ATP + dGDP ⇌ dGTP(3-) + ADP  (intracellular)
   Genes: ndk or pyk or MetaCyc_GHUD_3633_MONOMER
   KEGG R01857

57. 2'-Deoxyguanosine 5'-triphosphate:oxydized-thioredoxin 2'-oxidoreductase (MNXR4647_i), EC 1.17.4.2
   thioredoxin + GTP ⇌ thioredoxin disulfide + H2O + dGTP(3-)  (intracellular)
   Genes: nrdD
   KEGG R02020

58. dGTP:pyruvate 2-O-phosphotransferase (MNXR59293_i), EC 2.7.1.40
   pyruvate + dGTP(3-) ⇌ H(+) + dGDP + phosphoenolpyruvate  (intracellular)
   Genes: pyk or ndk
   KEGG R01858

59. ATP:sulfate adenylyltransferase (MNXR4764_i), EC 2.7.7.4
   H(+) + ATP + sulfate ⇌ diphosphate(3-) + adenosine 5'-phosphosulfate  (intracellular)
   Genes: cysD or cysN or MetaCyc_GHUD_2361_MONOMER or MetaCyc_GHUD_2362_MONOMER
   KEGG R00529

60. ATP:adenylylsulfate 3'-phosphotransferase (MNXR513_i), EC 2.7.1.25
   H(+) + 3'-phosphoadenosine-5'-phosphosulfate + ADP ⇌ adenosine 5'-phosphosulfate + ATP  (intracellular)
   Genes: cysC or CV_RS07715 or MetaCyc_GHUD_2159_MONOMER
   KEGG R00509

61. XTP pyrophosphohydrolase (MNXR3896_i), EC 3.6.1.-, 3.6.1.19
   H(+) + diphosphate(3-) + 5'-xanthylate(2-) ⇌ XTP(3-) + H2O  (intracellular)
   Genes: rdgB
   KEGG R02720

62. 2'-Deoxyinosine-5'-triphosphate pyrophosphohydrolase (MNXR55792_i), EC 3.6.1.-, 3.6.1.19
   dITP + H2O ⇌ H(+) + diphosphate(3-) + dIMP  (intracellular)
   Genes: rdgB
   KEGG R03531

63. 1-(5'-Phosphoribosyl)-5-amino-4-imidazolecarboxamide:pyrophosphate phosphoribosyltransferase (MNXR54985_i), EC 2.4.2.7
   5-phosphoribosyl diphosphate + 5-amino-4-imidazolecarboxyamide ⇌ diphosphate(3-) + 5-amino-1-(5-phospho-D-ribosyl)imidazole-4-carboxamide(2-)  (intracellular)
   Genes: CV_RS18670
   KEGG R04378

64. 1-(5'-Phosphoribosyl)-5-amino-4-(N-succinocarboxamide)-imidazole AMP-lyase (MNXR515_i), EC 4.3.2.2
   (2S)-2-[5-amino-1-(5-O-phosphonato-beta-D-ribosyl)imidazole-4-carboxamido]succinate ⇌ 5-amino-1-(5-phospho-D-ribosyl)imidazole-4-carboxamide(2-) + fumarate(2-)  (intracellular)
   Genes: purB or MetaCyc_GHUD_3930_MONOMER
   KEGG R04559

65. ATP diphosphohydrolase (diphosphate-forming) (MNXR3901_i), EC 3.6.1.8, 6.5.1.1, 6.5.1.3
   H2O + ATP ⇌ H(+) + diphosphate(3-) + AMP  (intracellular)
   Genes: MetaCyc_GHUD_3020_MONOMER
   KEGG R00087

66. Xanthosine 5'-phosphate phosphohydrolase (MNXR3872_i), EC 3.1.3.5
   H2O + 5'-xanthylate(2-) ⇌ xanthosine + phosphate  (intracellular)
   Genes: ushA or CV_RS15125 or surE
   KEGG R02719

67. Xanthosine:orthophosphate ribosyltransferase (MNXR4528_i), EC 2.4.2.-, 2.4.2.1
   9H-xanthine + alpha-D-ribose 1-phosphate(2-) ⇌ xanthosine + phosphate  (intracellular)
   Genes: deoD or MetaCyc_GHUD_3793_MONOMER or MetaCyc_GHUD_3990_MONOMER
   KEGG R02297

68. inosine:phosphate alpha-D-ribosyltransferase (MNXR4526_i), EC 2.4.2.1, 2.4.2.15, 2.4.2.44
   hypoxanthine + alpha-D-ribose 1-phosphate(2-) ⇌ inosine + phosphate  (intracellular)
   Genes: deoD
   KEGG R01863

69. ATP:GDP phosphotransferase (MNXR55757_i), EC 2.7.4.6, 2.7.4.8
   H(+) + GTP + ADP ⇌ ATP + GDP(2-)  (intracellular)
   Genes: ndk or pyk or MetaCyc_GHUD_3633_MONOMER
   KEGG R00330

70. GTP phosphohydrolase (MNXR55786_i), EC 3.6.1.15, 3.6.1.3, 3.6.1.5, 3.6.5.-, 3.6.5.1, 3.6.5.2, 3.6.5.3, 3.6.5.4, 3.6.5.5, 3.6.5.6, 3.6.5.n1
   H(+) + H2O + GTP ⇌ H(+) + GDP(2-) + phosphate  (intracellular)
   Genes: MetaCyc_GHUD_4299_MONOMER or MetaCyc_GHUD_4300_MONOMER or MetaCyc_GHUD_4313_MONOMER or MetaCyc_GHUD_863_MONOMER
   KEGG R00335

71. (S)-Ureidoglycolate:NADP+ oxidoreductase (MNXR6856_i), EC 1.1.1.154
   H(+) + oxalurate + NADPH ⇌ (-)-ureidoglycolate + NADP(+)  (intracellular)
   KEGG R02936

72. ATP:D-ribose-5-phosphate diphosphotransferase (MNXR55861_i), EC 2.7.6.1
   H(+) + AMP + 5-phosphoribosyl diphosphate ⇌ ATP + D-ribose 5-phosphate  (intracellular)
   Genes: CV_RS00135 or CV_RS20055 or MetaCyc_GHUD_33_MONOMER or MetaCyc_GHUD_4160_MONOMER
   KEGG R01049

73. D-Ribose 1,5-phosphomutase (MNXR55844_i), EC 5.4.2.2, 5.4.2.7
   alpha-D-ribose 1-phosphate(2-) ⇌ D-ribose 5-phosphate  (intracellular)
   Genes: CV_RS18305 or CV_RS10630 or MetaCyc_GHUD_3794_MONOMER
   KEGG R01057

74. ADP-ribose ribophosphohydrolase (MNXR54983_i), EC 3.6.1.-, 3.6.1.13, 3.6.1.21, 3.6.1.53
   H2O + ADP-D-ribose ⇌ 2 H(+) + AMP + D-ribose 5-phosphate  (intracellular)
   Genes: CV_RS08755 or MetaCyc_GHUD_1836_MONOMER
   KEGG R01054

75. 1-(5-Phosphoribosyl)-5-amino-4-carboxyimidazole:L-aspartate ligase (ADP-forming) (MNXR4425_i), EC 6.3.2.6
   H(+) + (2S)-2-[5-amino-1-(5-O-phosphonato-beta-D-ribosyl)imidazole-4-carboxamido]succinate + ADP + phosphate ⇌ ATP + L-aspartate(1-) + 5-amino-1-(5-phosphonato-D-ribosyl)imidazole-4-carboxylate  (intracellular)
   Genes: CV_RS00750 or MetaCyc_GHUD_165_MONOMER
   KEGG R04591

76. 5-carboxyamino-1-(5-phospho-D-ribosyl)imidazole carboxymutase (MNXR591_i), EC 5.4.99.18
   5-amino-1-(5-phosphonato-D-ribosyl)imidazole-4-carboxylate ⇌ 5-carboxylatoamino-1-(5-O-phosphonato-D-ribosyl)imidazole(3-)  (intracellular)
   Genes: purE or MetaCyc_GHUD_161_MONOMER
   KEGG R07405

77. ATP:ADP phosphatransferase (MNXR883_i), EC 2.4.2.12, 2.7.4.6, 3.6.4.10
   ATP + ADP ⇌ ATP + ADP  (intracellular)
   Genes: ndk or pyk
   KEGG R00124

78. ATP:AMP phosphotransferase (MNXR479_i), EC 2.7.4.3
   AMP + ATP ⇌ 2 ADP  (intracellular)
   Genes: adk or MetaCyc_GHUD_3425_MONOMER
   KEGG R00127

79. ATP:IDP phosphotransferase (MNXR55766_i), EC 2.7.4.6
   H(+) + ATP + IDP ⇌ ITP(3-) + ADP  (intracellular)
   Genes: ndk
   KEGG R00722

80. guanosine 3'-diphosphate 5'-triphosphate 5'-phosphohydrolase (MNXR55609_i), EC 3.6.1.11, 3.6.1.40
   2 H(+) + guanosine 3',5'-bis(diphosphate) + phosphate ⇌ H(+) + guanosine 3'-diphosphate 5'-triphosphate + H2O  (intracellular)
   Genes: ppx or MetaCyc_GHUD_1293_MONOMER
   KEGG R03409

81. ATP:GTP 3'-diphosphotransferase (MNXR55610_i), EC 2.7.6.5
   H(+) + AMP + guanosine 3'-diphosphate 5'-triphosphate ⇌ ATP + GTP  (intracellular)
   Genes: CV_RS18320 or MetaCyc_GHUD_3797_MONOMER
   KEGG R00429

82. P1,P4-bis(5'-adenosyl)-tetraphosphate nucleotidebisphosphohydrolase (MNXR734_i), EC 3.6.1.41
   2 H(+) + 2 ADP ⇌ P(1),P(4)-bis(5'-adenosyl) tetraphosphate(4-) + H2O  (intracellular)
   Genes: CV_RS20105 or MetaCyc_GHUD_4170_MONOMER
   KEGG R00125

83. 2',3'-Cyclic GMP 3'-nucleotidohydrolase (MNXR37_i), EC 3.1.4.16
   H2O + 2',3'-cyclic GMP ⇌ H(+) + 3'-GMP  (intracellular)
   Genes: CV_RS01380
   KEGG R05135

84. 2',3'-Cyclic AMP 3'-nucleotidohydrolase (MNXR36_i), EC 3.1.4.16
   H2O + 2',3'-cyclic AMP ⇌ H(+) + 3'-AMP  (intracellular)
   Genes: CV_RS01380
   KEGG R03537

85. ATP:dIDP phosphotransferase (MNXR55758_i), EC 2.7.4.6
   dIDP + ATP ⇌ dITP + ADP  (intracellular)
   Genes: ndk
   KEGG R03530

86. ATP:adenosine 5'-phosphotransferase (MNXR486_i), EC 2.7.1.20, 2.7.1.74
   H(+) + AMP + ADP ⇌ adenosine + ATP  (intracellular)
   Genes: ushA or CV_RS15125 or surE
   KEGG R00185

87. Adenosine 5'-monophosphate phosphohydrolase (MNXR3880_i), EC 3.1.3.1, 3.1.3.2, 3.1.3.31, 3.1.3.5, 3.1.3.6, 3.6.1.11, 3.6.1.5, 3.6.1.9
   adenosine + phosphate ⇌ AMP + H2O  (intracellular)
   Genes: ushA or CV_RS15125 or surE
   KEGG R00183

88. Adenosine:phosphate alpha-D-ribosyltransferase (MNXR4522_i), EC 2.4.2.1, 2.4.2.28
   adenosine + phosphate ⇌ adenine + alpha-D-ribose 1-phosphate(2-)  (intracellular)
   Genes: deoD
   KEGG R01561

89. Adenosine ribohydrolase (MNXR56080_i), EC 3.2.2.1, 3.2.2.7, 3.2.2.8
   H2O + adenosine ⇌ adenine + beta-D-ribose  (intracellular)
   Genes: deoD
   KEGG R01245

90. guanosine:phosphate alpha-D-ribosyltransferase (MNXR4524_i), EC 2.4.2.1, 2.4.2.15
   guanine + alpha-D-ribose 1-phosphate(2-) ⇌ guanosine + phosphate  (intracellular)
   Genes: deoD or MetaCyc_GHUD_3793_MONOMER or MetaCyc_GHUD_3990_MONOMER
   KEGG R02147

91. ATP phosphohydrolase (MNXR892_i), EC 3.6.3.6
   H2O + ATP ⇌ H(+) + ADP + phosphate  (intracellular)
   Genes: MetaCyc_GHUD_205_MONOMER
   KEGG R00086

92. Carbamoyl-phosphate:oxamate carbamoyltransferase (MNXR4001_i), EC 2.1.3.5
   oxalurate + phosphate ⇌ carbamoyl phosphate(2-) + oxamate  (intracellular)
   KEGG R02937

93. Adenosine-tetraphosphate phosphohydrolase (MNXR6656_i), EC 3.6.1.14
   H(+) + ATP + phosphate ⇌ adenosine 5'-tetraphosphate(5-) + H2O  (intracellular)
   Genes: MetaCyc_GHUD_2661_MONOMER
   KEGG R00128